Aminosugar metabolism in Lactococcus garvieae UNIUD074
Subsystem of AGORA2 Lactococcus garvieae UNIUD074, a genome-scale metabolic model of Lactococcus garvieae UNIUD074, version 2.01. It holds 16 reactions and 26 genes.
Reactions are grouped by the subsystem they have in other AGORA2 strains.

1. N-Acetylglucosamine Kinase (ACGAMK), EC 2.7.1.59
   N-acetyl-D-glucosamine + ATP → N-acetyl-D-glucosamine 6-phosphate(2-) + ADP + proton  (cytoplasm)

2. Phosphoacetylglucosamine Mutase (ACGAMPM), EC 5.4.2.3
   N-acetyl-D-glucosamine 6-phosphate(2-) ⇌ N-Acetyl-D-glucosamine 1-phosphate  (cytoplasm)
   Genes: GEQ_RS0100870 or WP_019298929.1

3. UDP-N-Acetylglucosamine Diphosphorylase (UAGDP), EC 2.7.7.23
   N-Acetyl-D-glucosamine 1-phosphate + proton + UTP → Diphosphate + UDP-N-acetyl-alpha-D-glucosamine(2-)  (cytoplasm)
   Genes: 1017266.3.422_5_4.peg

4. UDP-N-acetylglucosamine 2-epimerase (UAG2E), EC 5.1.3.14
   UDP-N-acetyl-alpha-D-glucosamine(2-) ⇌ UDP-N-acetyl-D-mannosamine  (cytoplasm)
   Genes: GEQ_RS0108265 or WP_019299641.1 or GEQ_RS0108270

5. beta-1,4-N-acetylmannosaminyltransferase (UACMAMAT), EC 2.4.1.187
   UDP-N-acetyl-D-mannosamine + Undecaprenyl diphospho N-acetyl-glucosamine ⇌ N-Acetyl-beta-D-mannosaminyl-1,4-N-acetyl-D- glucosaminyldiphosphoundecaprenol + proton + UDP  (cytoplasm)

6. UDP-N-acetyl-D-glucosamine 2-epimerase (Hydrolysis) (UAG2EMA), EC 3.2.1.183, 5.1.3.14, 5.1.3.7
   Water + UDP-N-acetyl-alpha-D-glucosamine(2-) ⇌ N-acetyl-D-mannosamine + proton + UDP  (cytoplasm)
   Genes: WP_019299641.1 or GEQ_RS0108270 or GEQ_RS0108265

7. N-acetylneuraminate synthase (ACNAMS), EC 2.5.1.56, 4.1.3.19
   N-acetyl-D-mannosamine + Water + Phosphoenolpyruvate → N-acetylneuraminate + hydrogenphosphate  (cytoplasm)
   Genes: metK [WP_003133433.1]

8. N-Acetyl-D-Mannosamine Kinase (AMANK), EC 2.7.1.60
   N-acetyl-D-mannosamine + ATP → N-acetyl-D-mannosamine 6-phosphate(2-) + ADP + proton  (cytoplasm)
   Genes: GEQ_RS0104540 or GEQ_RS0105195 or WP_019299252.1 or WP_019299297.1

9. N-Acetylneuraminate 9-Phosphate Pyruvate-Lyase (Pyruvate-Phosphorylating) (ACNAM9PL), EC 2.5.1.57
   N-acetyl-D-mannosamine 6-phosphate(2-) + Water + Phosphoenolpyruvate → N-Acetylneuraminate 9-phosphate + hydrogenphosphate  (cytoplasm)
   Genes: metK [WP_003133433.1]

10. N-acetylmannosamine 6-phosphate epimerase (AMANAPEr), EC 5.1.3.9
   N-acetyl-D-mannosamine 6-phosphate(2-) ⇌ N-acetyl-D-glucosamine 6-phosphate(2-)  (cytoplasm)
   Genes: WP_019299660.1 or GEQ_RS0108400

11. N-Acetylglucosamine-6-Phosphate Deacetylase (AGDC), EC 3.5.1.25
   N-acetyl-D-glucosamine 6-phosphate(2-) + Water → Acetate + D-Glucosamine 6-phosphate  (cytoplasm)
   Genes: WP_019299560.1 or GEQ_RS0100590 or WP_004258352.1 or GEQ_RS0107685

12. Glucosamine-6-Phosphate Deaminase (G6PDA), EC 3.5.99.6
   D-Glucosamine 6-phosphate + Water → D-Fructose 6-phosphate + Ammonium  (cytoplasm)
   Genes: GEQ_RS0106595 or nagB [WP_004256319.1]

13. Glutamine-Fructose-6-Phosphate Transaminase (GF6PTA), EC 2.6.1.16
   D-Fructose 6-phosphate + L-glutamine → D-Glucosamine 6-phosphate + L-glutamate  (cytoplasm)
   Genes: 1017266.3.1094.peg

14. UDP-N-Acetylglucosamine 4-Epimerase (UAG4E), EC 5.1.3.7
   UDP-N-acetyl-alpha-D-glucosamine(2-) ⇌ UDP-N-acetyl-D-galactosamine(2-)  (cytoplasm)
   Genes: GEQ_RS0109755 or GEQ_RS0101910

15. UDP-N-acetylglucosamine 1-carboxyvinyltransferase (EC 2.5.1.7) (UAGCVT_r)
   Phosphoenolpyruvate + UDP-N-acetyl-alpha-D-glucosamine(2-) ⇌ hydrogenphosphate + UDP-N-acetyl-3-O-(1-carboxyvinyl)-D-glucosamine  (cytoplasm)
   Genes: GEQ_RS0101635 or GEQ_RS0103090 or I6G86_RS03260 [WP_003133278.1] or murA [WP_003133989.1]

16. UDPglucosamine 4-epimerase (G4E)
   UDP-glucosamine ⇌ UDP-galactosamine  (cytoplasm)
   Genes: GEQ_RS0109755 or GEQ_RS0101910

Genes: GEQ_RS0100870, WP_019298929.1, metK, WP_019299560.1, GEQ_RS0100590, WP_004258352.1, GEQ_RS0107685, WP_019299660.1, GEQ_RS0108400, GEQ_RS0104540, GEQ_RS0105195, WP_019299252.1, WP_019299297.1, GEQ_RS0109755, GEQ_RS0101910, GEQ_RS0106595, nagB, 1017266.3.1094.peg, GEQ_RS0108265, WP_019299641.1, GEQ_RS0108270, GEQ_RS0101635, GEQ_RS0103090, I6G86_RS03260, murA, 1017266.3.422_5_4.peg